One subsystem of BiGGr 562_30373, a genome-scale metabolic model of Escherichia coli (genome 562.30373): 18 reactions and 32 genes.
The model file names no subsystems; reactions are grouped by the subsystem or pathway that their identifiers have in BiGG, VMH, KEGG or MetaCyc, so a group may be only a fragment of its pathway.

1. Glucose-1-phosphatase, EC 3.1.3.10
   D-glucopyranose 1-phosphate(2-) + water → D-glucopyranose + hydrogenphosphate  (cytosol)
   Genes: APNONMDG_01355 or APNONMDG_04055 or APNONMDG_00006

2. hexokinase (D-glucose:ATP), EC 2.7.1.1, 2.7.1.2
   ATP(4-) + D-glucopyranose → ADP(3-) + D-glucopyranose 6-phosphate(2-) + hydron  (cytosol)
   Genes: APNONMDG_01274
   Rhea 17825

3. pyruvate kinase, EC 2.7.1.40
   ADP(3-) + hydron + phosphonatoenolpyruvate → ATP(4-) + pyruvate  (cytosol)
   Genes: APNONMDG_01769 or APNONMDG_01950
   Rhea 18157

4. glucose-1-phosphate adenylyltransferase, EC 2.7.7.27
   ATP(4-) + D-glucopyranose 1-phosphate(2-) + hydron → ADP alpha-D-glucoside(2-) + diphosphate(3-)  (cytosol)
   Genes: APNONMDG_00277

5. phosphoenolpyruvate synthase, EC 2.7.9.2
   ATP(4-) + water + pyruvate → adenosine 5'-monophosphate(2-) + 2 hydron + phosphonatoenolpyruvate + hydrogenphosphate  (cytosol)
   Genes: APNONMDG_01921
   Rhea 11364

6. glyceraldehyde-3-phosphate dehydrogenase, EC 1.2.1.12, 1.2.1.59
   glyceraldehyde 3-phosphate(2-) + NAD(1-) + hydrogenphosphate ⇌ 3-phosphonato-D-glyceroyl phosphate(4-) + hydron + NADH(2-)  (cytosol)
   Genes: APNONMDG_01846 or APNONMDG_02185

7. phosphoglycerate kinase, EC 2.7.2.3
   3-phosphonato-D-glycerate(3-) + ATP(4-) ⇌ 3-phosphonato-D-glyceroyl phosphate(4-) + ADP(3-)  (cytosol)
   Genes: APNONMDG_00761
   Rhea 14801

8. enolase, EC 4.2.1.11
   2-phosphonato-D-glycerate(3-) ⇌ water + phosphonatoenolpyruvate  (cytosol)
   Genes: APNONMDG_00920
   Rhea 10164

9. phosphofructokinase, EC 2.7.1.11
   ATP(4-) + beta-D-fructofuranose 6-phosphate(2-) → ADP(3-) + beta-D-fructofuranose 1,6-bisphosphate(4-) + hydron  (cytosol)
   Genes: APNONMDG_04025 or APNONMDG_01900
   Rhea 16109

10. fructose-bisphosphatase, EC 3.1.3.11
   beta-D-fructofuranose 1,6-bisphosphate(4-) + water → beta-D-fructofuranose 6-phosphate(2-) + hydrogenphosphate  (cytosol)
   Genes: APNONMDG_03704 or APNONMDG_04016 or APNONMDG_00757 or APNONMDG_00006
   Rhea 11064

11. glucose-6-phosphate isomerase, EC 5.3.1.9
   D-glucopyranose 6-phosphate(2-) ⇌ beta-D-fructofuranose 6-phosphate(2-)  (cytosol)
   Genes: APNONMDG_03917

12. fructose 6-phosphate aldolase, EC 4.1.2
   beta-D-fructofuranose 6-phosphate(2-) ⇌ dihydroxyacetone + glyceraldehyde 3-phosphate(2-)  (cytosol)
   Genes: APNONMDG_02747 or APNONMDG_03995

13. fructose-bisphosphate aldolase, EC 4.1.2.13
   beta-D-fructofuranose 1,6-bisphosphate(4-) ⇌ glycerone phosphate(2-) + glyceraldehyde 3-phosphate(2-)  (cytosol)
   Genes: APNONMDG_00762 or APNONMDG_01550

14. triose-phosphate isomerase, EC 5.3.1.1
   glycerone phosphate(2-) ⇌ glyceraldehyde 3-phosphate(2-)  (cytosol)
   Genes: APNONMDG_04022

15. pyruvate dehydrogenase, EC 1.2.1, 1.2.1.51, 1.2.4.1
   coenzyme A(4-) + NAD(1-) + pyruvate → acetyl-CoA(4-) + carbon dioxide + NADH(2-)  (cytosol)
   Genes: APNONMDG_03470 and APNONMDG_03469 and APNONMDG_03471
   Rhea 28042

16. glucose-6-phosphate phosphatase, EC 3.1.3.58, 3.1.3.9
   D-glucopyranose 6-phosphate(2-) + water → D-glucopyranose + hydrogenphosphate  (cytosol)
   Genes: APNONMDG_02750 or APNONMDG_04114 or APNONMDG_01355
   Rhea 16689

17. Glucose-1-phosphatase, EC 3.1.3.10
   D-glucopyranose 1-phosphate(2-) + water → D-glucopyranose + hydrogenphosphate  (periplasm)
   Genes: APNONMDG_02568 or APNONMDG_03231

18. phosphoglycerate mutase, EC 5.4.2.1, 5.4.2.11, 5.4.2.12
   2-phosphonato-D-glycerate(3-) ⇌ 3-phosphonato-D-glycerate(3-)  (cytosol)
   Genes: APNONMDG_02879 or APNONMDG_00099
   Rhea 15901

Genes: APNONMDG_03704, APNONMDG_04016, APNONMDG_00757, APNONMDG_00006, APNONMDG_00277, APNONMDG_01769, APNONMDG_01950, APNONMDG_01355, APNONMDG_04055, APNONMDG_00920, APNONMDG_00762, APNONMDG_01550, APNONMDG_01921, APNONMDG_03917, APNONMDG_00761, APNONMDG_02747, APNONMDG_03995, APNONMDG_01846, APNONMDG_02185, APNONMDG_01274, APNONMDG_03470, APNONMDG_03469, APNONMDG_03471, APNONMDG_02750, APNONMDG_04114, APNONMDG_02568, APNONMDG_03231, APNONMDG_04025, APNONMDG_01900, APNONMDG_02879, APNONMDG_00099, APNONMDG_04022

Subsystem: Glycolysis / Gluconeogenesis